formaldehyde oxidation I in an organism or community that the file does not name
Subsystem of GCA_001314995.1 (dienerlab/2026_strain_course), a genome-scale metabolic model of an organism or community that the file does not name. It holds 8 reactions and 5 genes.

1. D-glucose-6-phosphate aldose-ketose-isomerase, EC 5.3.1.9
   D-glucose-6-phosphate ⇌ D-fructose-6-phosphate  (cytosol)
   Genes: CP012938_1_2152 or CP012938_1_3254 or CP012938_1_4280

2. beta-D-Glucose 6-phosphate ketol-isomerase, EC 5.3.1.9
   beta-D-Glucose 6-phosphate ⇌ D-fructose-6-phosphate  (cytosol)
   Genes: CP012938_1_2152 or CP012938_1_3254 or CP012938_1_4280

3. D-glucose-6-phosphate:NADP+ 1-oxidoreductase, EC 1.1.1.49
   NADP + D-glucose-6-phosphate ⇌ H+ + NADPH + 6-phospho-D-glucono-1-5-lactone  (cytosol)
   Genes: CP012938_1_354

4. beta-D-Glucose-6-phosphate:NADP+ 1-oxoreductase, EC 1.1.1.49
   NADP + beta-D-Glucose 6-phosphate ⇌ H+ + NADPH + 6-phospho-D-glucono-1-5-lactone  (cytosol)
   Genes: CP012938_1_354

5. D-glucose-6-phosphate:NADP+ 1-oxidoreductase, EC 1.1.1.49
   NADP + 6-O-phosphonato-alpha-D-glucopyranose ⇌ H+ + NADPH + 6-phospho-D-glucono-1-5-lactone  (cytosol)
   Genes: CP012938_1_354

6. alpha-D-Glucose 6-phosphate ketol-isomerase, EC 5.3.1.9
   D-glucose-6-phosphate ⇌ beta-D-Glucose 6-phosphate  (cytosol)
   Genes: CP012938_1_2152 or CP012938_1_3254 or CP012938_1_4280

7. rxn11040, EC 1.1.1.44
   NAD + 6-Phospho-D-gluconate → CO2 + NADH + D-Ribulose5-phosphate  (cytosol)
   Genes: CP012938_1_353

8. alpha-D-Glucose 6-phosphate ketol-isomerase, EC 5.3.1.9
   6-O-phosphonato-alpha-D-glucopyranose ⇌ 6-O-phosphonato-beta-D-fructofuranose  (cytosol)
   Genes: CP012938_1_2152 or CP012938_1_3254 or CP012938_1_4280